One subsystem of KEGG-2 (Salb-GEM), a genome-scale metabolic model of Streptomyces albus J1074: 3 reactions and 10 genes.

1. alanine racemase, EC 5.1.1.1
   L-Alanine <-> D-Alanine  (system)
   Genes: WP_015507729.1
   Note: Included by getKEGGModelFromOrganism (using HMMs)

2. D-alanine:D-alanine ligase (ADP-forming), EC 6.3.2.4
   ATP + 2 D-Alanine <-> ADP + Orthophosphate + D-Alanyl-D-alanine  (system)
   Genes: WP_003951090.1
   Note: Included by getKEGGModelFromOrganism (using HMMs)

3. D-Alanine:poly(ribitol phosphate) ligase (AMP-forming), EC 6.1.1.13
   ATP + D-Alanine + Poly(ribitol phosphate) -> Diphosphate + AMP + O-D-Alanyl-poly(ribitol phosphate)  (system)
   Genes: WP_015507662.1 or WP_106432096.1 or WP_041826607.1 or WP_015507663.1 or WP_003951361.1 or WP_015507581.1 or WP_015507661.1 or WP_003949831.1
   Note: Included by getKEGGModelFromOrganism (using HMMs)

Genes: WP_015507729.1, WP_003951090.1, WP_015507662.1, WP_106432096.1, WP_041826607.1, WP_015507663.1, WP_003951361.1, WP_015507581.1, WP_015507661.1, WP_003949831.1

Subsystem: D-Alanine metabolism